457389.0 (lanl/friendlyNets): Transport
Organism: Bacteroides sp. 3_1_13
97 reactions and 84 genes.
The model file names no subsystems; reactions are grouped by the subsystem or pathway that their identifiers have in BiGG, VMH, KEGG or MetaCyc, so a group may be only a fragment of its pathway.

- H+ [extracellular space] + Adenosine [extracellular space] <=> Adenosine [cytosol] + H+ [cytosol]. ADNt2r, encoded by WP_049702000.1.
- Fumarate [extracellular space] + H+ [extracellular space] <=> Fumarate [cytosol] + H+ [cytosol]. Transport of dicarboxylates, extracellular (EC 2.A.56.-.-), encoded by WP_004316342.1.
- H2 [cytosol] + Ubiquinone-8 [cytosol] + 2 H+ [cytosol] => Ubiquinol-8 [cytosol] + 2 H+ [extracellular space]. hydrogenase (ubiquinone-8: 2 protons) (periplasm) (EC 1.18.99.1), encoded by WP_049702957.1.
- Succinate [extracellular space] + H+ [extracellular space] <=> Succinate [cytosol] + H+ [cytosol]. Transport of succinate, extracellular (EC 2.A.56.-.-), encoded by WP_004316342.1.
- Pb [cytosol] + H2O [cytosol] + ATP [cytosol] => Pb [extracellular space] + ADP [cytosol] + Phosphate [cytosol] + H+ [cytosol]. Lead (Pb+2) ABC transporter, encoded by WP_049702652.1 or WP_049702938.1 or WP_049702189.1.
- L-alanylglycine [extracellular space] + H2O [cytosol] + ATP [cytosol] => L-alanylglycine [cytosol] + ADP [cytosol] + Phosphate [cytosol] + H+ [cytosol]. oligopeptide-transporting ATPase (EC 3.6.3.23, 3.A.1.5.-), encoded by WP_004294415.1.
- Deoxyuridine [extracellular space] + H+ [extracellular space] <=> Deoxyuridine [cytosol] + H+ [cytosol]. deoxyuridine transport in via proton symport (periplasm), encoded by WP_049702000.1.
- ala-L-Thr-L [extracellular space] + H2O [cytosol] + ATP [cytosol] => ala-L-Thr-L [cytosol] + ADP [cytosol] + Phosphate [cytosol] + H+ [cytosol]. Dipeptide transport via ABC system (ala-thr) (EC 3.A.1.5.-), encoded by WP_004294415.1.
- PPi [cytosol] + H+ [cytosol] => PPi [extracellular space] + H+ [extracellular space]. phosphate ABC transporter permease protein, encoded by WP_008017861.1 or WP_008644519.1.
- ala-L-glu-L [extracellular space] + H2O [cytosol] + ATP [cytosol] => ala-L-glu-L [cytosol] + ADP [cytosol] + Phosphate [cytosol] + H+ [cytosol]. Dipeptide transport via ABC system (ala-glu) (EC 3.A.1.5.-), encoded by WP_004294415.1.
- L-Proline [extracellular space] + Na+ [extracellular space] <=> L-Proline [cytosol] + Na+ [cytosol]. Na+/Proline-L symporter, encoded by WP_049703109.1.
- Cd2+ [cytosol] + H2O [cytosol] + ATP [cytosol] => Cd2+ [extracellular space] + ADP [cytosol] + Phosphate [cytosol] + H+ [cytosol]. Cadmium-translocating P-type ATPase (EC 3.6.3.3, 3.6.3.46, 3.A.3.-.-), encoded by WP_049702652.1 or WP_049702938.1 or WP_049702189.1.
- H+ [extracellular space] + K+ [extracellular space] + Cd2+ [cytosol] <=> H+ [cytosol] + K+ [cytosol] + Cd2+ [extracellular space]. cadminum transport out via antiport, encoded by WP_049702552.1.
- Cbl [extracellular space] + H2O [cytosol] + ATP [cytosol] => Cbl [cytosol] + ADP [cytosol] + Phosphate [cytosol] + H+ [cytosol]. Cob(1)alamin transport via ABC system (periplasm) (EC 3.6.3.33), encoded by WP_049702092.1 or WP_081354154.1 or WP_008024880.1 or WP_049702091.1 or WP_032812070.1 or WP_049702090.1.
- Inosine [extracellular space] + H+ [extracellular space] <=> H+ [cytosol] + Inosine [cytosol]. INSt2r, encoded by WP_049702000.1.
- H2O [cytosol] => H2O [extracellular space]. H2Ot5, encoded by WP_004314740.1.
- Cytidine [extracellular space] + H+ [extracellular space] <=> H+ [cytosol] + Cytidine [cytosol]. Transport of cytidine, extracellular, encoded by WP_049702000.1.
- Thymidine [extracellular space] + H+ [extracellular space] <=> Thymidine [cytosol] + H+ [cytosol]. Transport of thymidine, extracellular, encoded by WP_049702000.1.
- chromate [cytosol] + H+ [extracellular space] <=> chromate [extracellular space] + H+ [cytosol]. chromate transport out via proton antiport (EC 2.A.51.-.-), encoded by WP_004327029.1 or WP_022200064.1 or WP_004317547.1 or WP_004317546.1.
- Cys-Gly [extracellular space] + H2O [cytosol] + ATP [cytosol] => Cys-Gly [cytosol] + ADP [cytosol] + Phosphate [cytosol] + H+ [cytosol]. oligopeptide-transporting ATPase (EC 3.6.3.23, 3.A.1.5.-), encoded by WP_004294415.1.
- NH3 [extracellular space] <=> NH3 [cytosol]. Ammonia transport via diffusion, encoded by WP_049702571.1.
- K+ [extracellular space] + H+ [extracellular space] <=> K+ [cytosol] + H+ [cytosol]. potassium irreversible transport via proton symporter (EC 2.A.37.-.-), encoded by WP_004301492.1 or WP_157446470.1.
- Gly-Met [extracellular space] + H2O [cytosol] + ATP [cytosol] => Gly-Met [cytosol] + ADP [cytosol] + Phosphate [cytosol] + H+ [cytosol]. oligopeptide-transporting ATPase (EC 3.6.3.23, 3.A.1.5.-), encoded by WP_004294415.1.
- Phosphate [extracellular space] + H2O [cytosol] + ATP [cytosol] => ADP [cytosol] + 2 Phosphate [cytosol] + H+ [cytosol]. phosphate-transporting ATPase (EC 3.6.3.27, 3.A.1.7.-, 7.3.2.1), encoded by WP_049701481.1 or WP_049702527.1 or WP_049702528.1 or WP_049702529.1 or WP_049701998.1 or WP_049701736.1 or WP_049701887.1 or WP_049702436.1 or WP_032843051.1 or WP_008025376.1.
- 0.5 O2 [cytosol] + 2.5 H+ [cytosol] + Ubiquinol-8 [cytosol] => H2O [cytosol] + 2.5 H+ [extracellular space] + Ubiquinone-8 [cytosol]. cytochrome oxidase bo3 (ubiquinol-8: 2.5 protons), encoded by WP_004298481.1 or (WP_049702956.1 and WP_049702957.1).
- Deoxyadenosine [extracellular space] + H+ [extracellular space] <=> Deoxyadenosine [cytosol] + H+ [cytosol]. Transport of deoxyadenosine, extracellular, encoded by WP_049702000.1.
- Uridine [extracellular space] + H+ [extracellular space] <=> H+ [cytosol] + Uridine [cytosol]. Uridine permease, encoded by WP_049702000.1.
- ala-L-asp-L [extracellular space] + H2O [cytosol] + ATP [cytosol] => ala-L-asp-L [cytosol] + ADP [cytosol] + Phosphate [cytosol] + H+ [cytosol]. oligopeptide-transporting ATPase (EC 3.6.3.23, 3.A.1.5.-), encoded by WP_004294415.1.
- Deoxycytidine [extracellular space] + H+ [extracellular space] <=> H+ [cytosol] + Deoxycytidine [cytosol]. Transport of deoxycytidine, extracellular, encoded by WP_049702000.1.
- Dulcose [extracellular space] + Phosphoenolpyruvate [cytosol] <=> Galactitol 1-phosphate [cytosol] + Pyruvate [cytosol]. Galactitol transport via PEP:Pyr PTS, encoded by WP_049701913.1.
- Gly-Phe [extracellular space] + H2O [cytosol] + ATP [cytosol] => ADP [cytosol] + Phosphate [cytosol] + H+ [cytosol] + Gly-Phe [cytosol]. Gly-Phe ABC transporters (EC 3.A.1.5.-), encoded by WP_004294415.1.
- Spermidine [extracellular space] + H2O [cytosol] + ATP [cytosol] => ADP [cytosol] + Phosphate [cytosol] + H+ [cytosol] + Spermidine [cytosol]. spermidine transport via ABC system (EC 3.6.3.31), encoded by WP_004316765.1 or WP_049702534.1 or WP_049703332.1 or WP_004316768.1.
- Xylose [extracellular space] + H+ [extracellular space] <=> H+ [cytosol] + Xylose [cytosol]. D-xylose transport in via proton symport, encoded by WP_004316410.1.
- Butyro-betaine [extracellular space] + H2O [cytosol] + ATP [cytosol] => Butyro-betaine [cytosol] + ADP [cytosol] + Phosphate [cytosol] + H+ [cytosol]. Butyro-betaine ABC transport, encoded by WP_008025959.1 and WP_049703481.1 and WP_049703480.1.
- Gly-Cys [extracellular space] + H2O [cytosol] + ATP [cytosol] => ADP [cytosol] + Phosphate [cytosol] + H+ [cytosol] + Gly-Cys [cytosol]. Gly-Cys ABC transporters (EC 3.A.1.5.-), encoded by WP_004294415.1.
- Deoxyguanosine [extracellular space] + H+ [extracellular space] <=> H+ [cytosol] + Deoxyguanosine [cytosol]. deoxyguanosine transport in via proton symport (periplasm), encoded by WP_049702000.1.
- Putrescine [extracellular space] + H2O [cytosol] + ATP [cytosol] => Putrescine [cytosol] + ADP [cytosol] + Phosphate [cytosol] + H+ [cytosol]. putrescine transport via ABC system (EC 3.6.3.31), encoded by WP_004316765.1 or WP_049702534.1 or WP_049703332.1 or WP_004316768.1.
- Glucuronate [extracellular space] + H+ [extracellular space] <=> Glucuronate [cytosol] + H+ [cytosol]. D-glucuronate transport via proton symport, reversible (EC 2.A.1.14.-), encoded by WP_004301500.1.
- XAN [extracellular space] + H+ [extracellular space] <=> XAN [cytosol] + H+ [cytosol]. Xanthine ion-coupled transport (EC 2.A.40.-.-), encoded by WP_008644291.1.
- NADH [cytosol] + 4.5 H+ [cytosol] + Ubiquinone-8 [cytosol] <=> NAD [cytosol] + 3.5 H+ [extracellular space] + Ubiquinol-8 [cytosol]. NADH dehydrogenase (ubiquinone-8 & 3.5 protons) (EC 1.6.5.3), encoded by WP_049701893.1 and WP_004312107.1 and WP_004312114.1 and WP_004324845.1 and WP_049701893.1 and WP_004312113.1 and WP_004312110.1 and WP_004312109.1 and WP_004312106.1 and WP_004320984.1 and WP_049701892.1.
- Gly-Gln [extracellular space] + H2O [cytosol] + ATP [cytosol] => ADP [cytosol] + Phosphate [cytosol] + H+ [cytosol] + Gly-Gln [cytosol]. oligopeptide-transporting ATPase (EC 3.6.3.23, 3.A.1.5.-), encoded by WP_004294415.1.
- Deoxyinosine [extracellular space] + H+ [extracellular space] <=> Deoxyinosine [cytosol] + H+ [cytosol]. deoxyinosine transport in via proton symport (periplasm), encoded by WP_049702000.1.
- D-Galacturonate [extracellular space] + H+ [extracellular space] <=> H+ [cytosol] + D-Galacturonate [cytosol]. D-galacturonate transport via proton symport, reversible (EC 2.A.1.14.-), encoded by WP_004301500.1.
- H2O [cytosol] + ATP [cytosol] + K+ [extracellular space] => ADP [cytosol] + Phosphate [cytosol] + H+ [cytosol] + K+ [cytosol]. K(+)-importing ATPase (EC 3.6.3.10, 3.6.3.12, 7.2.2.d), encoded by WP_049703538.1 or WP_004306397.1 or WP_049703539.1.
- Fe2+ [cytosol] <=> Fe2+ [extracellular space]. iron (II) transport via diffusion (extracellular to periplasm), encoded by WP_049702357.1.
- L-Lactate [extracellular space] + H+ [extracellular space] <=> L-Lactate [cytosol] + H+ [cytosol]. L-lactate reversible transport via proton symport, encoded by WP_049702463.1.
- BET [extracellular space] + H2O [cytosol] + ATP [cytosol] => BET [cytosol] + ADP [cytosol] + Phosphate [cytosol] + H+ [cytosol]. Glycine betaine transport via ABC system (EC 3.A.1.12.-), encoded by WP_049703480.1 or (WP_008025959.1 and WP_049703481.1 and WP_049703480.1).
- Phosphate [cytosol] + H+ [cytosol] => Phosphate [extracellular space] + H+ [extracellular space]. Inorganic phosphate transporter (EC 2.A.20.-.-), encoded by WP_008017861.1 or WP_008644519.1.
- Gly-Tyr [extracellular space] + H2O [cytosol] + ATP [cytosol] => ADP [cytosol] + Phosphate [cytosol] + H+ [cytosol] + Gly-Tyr [cytosol]. Gly-Try ABC transporters (EC 3.A.1.5.-), encoded by WP_004294415.1.
- H+ [cytosol] + Na+ [extracellular space] <=> H+ [extracellular space] + Na+ [cytosol]. Proton sodium antiport, encoded by WP_004314883.1 or WP_049703115.1 or WP_049703469.1 or WP_049703566.1 or WP_049702674.1 or WP_004314883.1 or WP_049703115.1 or WP_049703469.1 or WP_049703566.1 or WP_049702674.1 or WP_008643706.1.
- Mn2+ [extracellular space] + H+ [extracellular space] => Mn2+ [cytosol] + H+ [cytosol]. manganese transport in via proton symport (EC 2.A.55.-.-), encoded by WP_049702620.1.
- Co2+ [cytosol] <=> Co2+ [extracellular space]. cobalt (Co+2) transport via diffusion (extracellular to periplasm), encoded by WP_004315191.1.
- Guanosine [extracellular space] + H+ [extracellular space] <=> H+ [cytosol] + Guanosine [cytosol]. Guanosine ion-coupled transport, encoded by WP_049702000.1.
- ARSENOBETAINE [extracellular space] + H2O [cytosol] + ATP [cytosol] => ARSENOBETAINE [cytosol] + ADP [cytosol] + Phosphate [cytosol] + H+ [cytosol]. arsenobetaine transport in via ABC system, encoded by WP_008025959.1 and WP_049703481.1 and WP_049703480.1.
- Hg2+ [cytosol] + H2O [cytosol] + ATP [cytosol] => Hg2+ [extracellular space] + ADP [cytosol] + Phosphate [cytosol] + H+ [cytosol]. Mercury (Hg+2) ABC transporter (periplasm), encoded by WP_049702652.1 or WP_049702938.1 or WP_049702189.1.
- Ala-Leu [extracellular space] + H2O [cytosol] + ATP [cytosol] => ADP [cytosol] + Phosphate [cytosol] + H+ [cytosol] + Ala-Leu [cytosol]. oligopeptide-transporting ATPase (EC 3.6.3.23, 3.A.1.5.-), encoded by WP_004294415.1.
- D-Malate [extracellular space] + H+ [extracellular space] <=> D-Malate [cytosol] + H+ [cytosol]. D-malate transport in via proton symport, encoded by WP_004316342.1.
- gly-asp-L [extracellular space] + H2O [cytosol] + ATP [cytosol] => ADP [cytosol] + Phosphate [cytosol] + H+ [cytosol] + gly-asp-L [cytosol]. oligopeptide-transporting ATPase (EC 3.6.3.23), encoded by WP_004294415.1.
- Phosphate [extracellular space] + 3 Na+ [extracellular space] <=> Phosphate [cytosol] + 3 Na+ [cytosol]. phosphate transport in/out via three Na+ symporter (EC 2.A.58.-.-), encoded by WP_049701194.1.
- 0.5 O2 [cytosol] + 2 H+ [cytosol] + Menaquinol 8 [cytosol] => H2O [cytosol] + 2 H+ [extracellular space] + Menaquinone 8 [cytosol]. cytochrome oxidase bd (menaquinol-8: 2 protons) (periplasm), encoded by WP_049702957.1 or WP_004298481.1 or WP_049702956.1.
- crotonobetaine [extracellular space] + H2O [cytosol] + ATP [cytosol] => crotonobetaine [cytosol] + ADP [cytosol] + Phosphate [cytosol] + H+ [cytosol]. Crotono-betaine ABC transport, encoded by WP_008025959.1 and WP_049703481.1 and WP_049703480.1.
- gly-pro-L [extracellular space] + H2O [cytosol] + ATP [cytosol] => ADP [cytosol] + Phosphate [cytosol] + H+ [cytosol] + gly-pro-L [cytosol]. Dipeptide transport via ABC system (gly-pro-L) (EC 3.A.1.5.-), encoded by WP_004294415.1.
- L-Fucose [extracellular space] + H+ [extracellular space] <=> H+ [cytosol] + L-Fucose [cytosol]. L-fucose transport via proton symport, encoded by WP_049702544.1 or WP_004305136.1.
- Sulfate [extracellular space] + H+ [extracellular space] <=> Sulfate [cytosol] + H+ [cytosol]. sulfate transport in via proton symport (EC 2.A.53.-.-), encoded by WP_049701454.1.
- Gly-Leu [extracellular space] + H2O [cytosol] + ATP [cytosol] => ADP [cytosol] + Phosphate [cytosol] + H+ [cytosol] + Gly-Leu [cytosol]. Gly-Leu ABC transporters (EC 3.A.1.5.-), encoded by WP_004294415.1.
- Vitamin B12 [extracellular space] + H2O [cytosol] + ATP [cytosol] => Vitamin B12 [cytosol] + ADP [cytosol] + Phosphate [cytosol] + H+ [cytosol]. Vitamin ABC transport, encoded by WP_008024880.1 or WP_049702091.1 or WP_049702092.1 or WP_081354154.1 or WP_032812070.1 or WP_049702090.1.
- gly-glu-L [extracellular space] + H2O [cytosol] + ATP [cytosol] => ADP [cytosol] + Phosphate [cytosol] + H+ [cytosol] + gly-glu-L [cytosol]. Dipeptide transport via ABC system (gly-glu), encoded by WP_004294415.1.
- Ala-Gln [extracellular space] + H2O [cytosol] + ATP [cytosol] => ADP [cytosol] + Phosphate [cytosol] + H+ [cytosol] + Ala-Gln [cytosol]. oligopeptide-transporting ATPase (EC 3.6.3.23, 3.A.1.5.-), encoded by WP_004294415.1.
- Uracil [extracellular space] + H+ [extracellular space] <=> H+ [cytosol] + Uracil [cytosol]. Uracil permease (EC 2.A.40.-.-), encoded by WP_004316975.1 or WP_004316975.1.
- met-L-ala-L [extracellular space] + H2O [cytosol] + ATP [cytosol] => ADP [cytosol] + Phosphate [cytosol] + H+ [cytosol] + met-L-ala-L [cytosol]. Dipeptide transport via ABC system (met-ala) (EC 3.A.1.5.-), encoded by WP_004294415.1.
- gly-asn-L [extracellular space] + H2O [cytosol] + ATP [cytosol] => gly-asn-L [cytosol] + ADP [cytosol] + Phosphate [cytosol] + H+ [cytosol]. Dipeptide transport via ABC system (gly-asn) (EC 3.A.1.5.-), encoded by WP_004294415.1.
- Ala-His [extracellular space] + H2O [cytosol] + ATP [cytosol] => ADP [cytosol] + Phosphate [cytosol] + H+ [cytosol] + Ala-His [cytosol]. oligopeptide-transporting ATPase (EC 3.6.3.23, 3.A.1.5.-), encoded by WP_004294415.1.
- L-Rhamnose [extracellular space] + H+ [extracellular space] <=> H+ [cytosol] + L-Rhamnose [cytosol]. L-rhamnose transport via proton symport, encoded by WP_004304992.1.
- L-Lysine [cytosol] + H+ [extracellular space] <=> L-Lysine [extracellular space] + H+ [cytosol]. L-lysine transport out via proton antiport reversible, encoded by WP_004314184.1.
- Adenine [extracellular space] + H+ [extracellular space] <=> H+ [cytosol] + Adenine [cytosol]. adenine transport in via proton symport, encoded by WP_049702000.1.
- Calomide [extracellular space] + H2O [cytosol] + ATP [cytosol] => ADP [cytosol] + Phosphate [cytosol] + H+ [cytosol] + Calomide [cytosol]. Adenosylcobalamin transport via ABC system (periplasm) (EC 3.6.3.33), encoded by WP_008024880.1 or WP_049702091.1 or WP_049702092.1 or WP_081354154.1 or WP_032812070.1 or WP_049702090.1.
- Oxalate [extracellular space] + Formate [cytosol] <=> Formate [extracellular space] + Oxalate [cytosol]. TRANS-RXN-213.ce, encoded by WP_004301891.1.
- fe3 [extracellular space] + H2O [cytosol] + ATP [cytosol] => fe3 [cytosol] + ADP [cytosol] + Phosphate [cytosol] + H+ [cytosol]. ATP phosphohydrolase (ferric-ion-transporting) (EC 3.6.3.30, 7.2.2.e), no gene assigned.
- O2 [extracellular space] <=> O2 [cytosol]. O2 transport via diffusion, no gene assigned.
- Methanol [extracellular space] <=> Methanol [cytosol]. Methanol diffusion, no gene assigned.
- CO2 [extracellular space] <=> CO2 [cytosol]. CO2 transporter via diffusion, no gene assigned.
- Ca2+ [extracellular space] + H+ [cytosol] => Ca2+ [cytosol] + H+ [extracellular space]. calcium transport in/out via proton antiporter (EC 2.A.19.-.-), no gene assigned.
- H2O [cytosol] + ATP [cytosol] + Heme [extracellular space] => ADP [cytosol] + Phosphate [cytosol] + Heme [cytosol] + H+ [cytosol]. Heme transport via ABC system, no gene assigned.
- H+ [extracellular space] + Thiamin [extracellular space] => H+ [cytosol] + Thiamin [cytosol]. Thiamine transporter, no gene assigned.
- H2O [cytosol] + ATP [cytosol] + BIOT [extracellular space] => ADP [cytosol] + Phosphate [cytosol] + H+ [cytosol] + BIOT [cytosol]. Biotin ABC transporter, no gene assigned.
- 1,2-Diacyl-sn-glycerol dioctadecanoyl [extracellular space] => 1,2-Diacyl-sn-glycerol dioctadecanoyl [cytosol]. 1,2 diacylglycerol transport via flipping (periplasm to cytoplasm, n-C18:0), no gene assigned.
- H2O [cytosol] + ATP [cytosol] + GSH [extracellular space] => ADP [cytosol] + Phosphate [cytosol] + GSH [cytosol] + H+ [cytosol]. Reduced glutathione via ABC system (periplasm) (EC 7.4.2.i), no gene assigned.
- H+ [cytosol] + fe3 [extracellular space] => H+ [extracellular space] + fe3 [cytosol]. TRANS-RXNBWI-115525, no gene assigned.
- Cu2+ [extracellular space] + H2O [cytosol] + ATP [cytosol] => Cu2+ [cytosol] + ADP [cytosol] + Phosphate [cytosol] + H+ [cytosol]. Copper transport via ABC system, encoded by WP_049702652.1 or WP_049702938.1 or WP_049702189.1.
- H2O [cytosol] + ATP [cytosol] + Cu2+ [cytosol] => ADP [cytosol] + Phosphate [cytosol] + Cu2+ [extracellular space] + H+ [cytosol]. Copper-transporting ATPase (EC 3.6.3.-, 3.6.3.4, 3.A.3.-.-), encoded by WP_049702652.1 or WP_049702938.1 or WP_049702189.1.
- Zn2+ [extracellular space] + H2O [cytosol] + ATP [cytosol] => Zn2+ [cytosol] + ADP [cytosol] + Phosphate [cytosol] + H+ [cytosol]. zinc transport via ABC system (EC 3.A.1.15.-, 7.2.2.s), encoded by WP_008770478.1 or WP_049701513.1 or WP_004307944.1.
- Zn2+ [cytosol] + H+ [extracellular space] + K+ [extracellular space] <=> Zn2+ [extracellular space] + H+ [cytosol] + K+ [cytosol]. ZN2t4, encoded by WP_049702552.1.
- Cl- [cytosol] <=> Cl- [extracellular space]. chloride (Cl-1) transport via diffusion (extracellular to periplasm), encoded by WP_004313072.1 or WP_004313072.1.
- H+ [cytosol] + 2 Cl- [extracellular space] <=> H+ [extracellular space] + 2 Cl- [cytosol]. Chloride/proton antiport, encoded by WP_049703157.1.
- Mg [cytosol] <=> Mg [extracellular space]. magnesium transport in/out via permease (no H+) (EC 1.A.35.-.-), encoded by WP_004315191.1.
- H2O [cytosol] + ATP [cytosol] + Mg [extracellular space] => ADP [cytosol] + Phosphate [cytosol] + H+ [cytosol] + Mg [cytosol]. Mg2+-importing ATPase (EC 3.6.3.2, 7.2.2.m), no gene assigned.
- 2 H+ [cytosol] + Mg [extracellular space] => 2 H+ [extracellular space] + Mg [cytosol]. magnesium (Mg+2) transport in/out via proton antiport (periplasm), no gene assigned.

Genes: WP_049702000.1, WP_004316342.1, WP_049702957.1, WP_049702652.1, WP_049702938.1, WP_049702189.1, WP_004294415.1, WP_008017861.1, WP_008644519.1, WP_049703109.1, WP_049702092.1, WP_081354154.1, WP_008024880.1, WP_049702091.1, WP_032812070.1, WP_049702090.1, WP_004314740.1, WP_004327029.1, WP_022200064.1, WP_004317547.1, WP_004317546.1, WP_049702571.1, WP_004301492.1, WP_157446470.1, WP_049701481.1, WP_049702527.1, WP_049702528.1, WP_049702529.1, WP_049701998.1, WP_049701736.1, WP_049701887.1, WP_049702436.1, WP_032843051.1, WP_008025376.1, WP_004298481.1, WP_049702956.1, WP_008770478.1, WP_049701513.1, WP_004307944.1, WP_049701913.1, WP_004316765.1, WP_049702534.1, WP_049703332.1, WP_004316768.1, WP_004316410.1, WP_008025959.1, WP_049703481.1, WP_049703480.1, WP_004301500.1, WP_008644291.1, WP_049701893.1, WP_004312107.1, WP_004312114.1, WP_004324845.1, WP_004312113.1, WP_004312110.1, WP_004312109.1, WP_004312106.1, WP_004320984.1, WP_049701892.1, WP_049703538.1, WP_004306397.1, WP_049703539.1, WP_049702357.1, WP_049702463.1, WP_049702552.1, WP_004314883.1, WP_049703115.1, WP_049703469.1, WP_049703566.1, WP_049702674.1, WP_008643706.1, WP_049702620.1, WP_004315191.1, WP_004313072.1, WP_049701194.1, WP_049702544.1, WP_004305136.1, WP_049701454.1, WP_004316975.1, WP_004304992.1, WP_004314184.1, WP_049703157.1, WP_004301891.1